One subsystem of Path2Models BMID000000141647, a genome-scale metabolic model of Wolbachia pipientis subsp. Culex pipiens (strain wPip): 5 reactions and 9 genes.
The model assigns no subsystems; reactions are grouped by the KEGG pathway of their KEGG reaction, so a group may be only a fragment of its pathway. Arrows are two-way because the pipeline did not curate directions.

1. Propanoyl-CoA:carbon-dioxide ligase (ADP-forming), EC 6.4.1.3
   H(+) + (S)-methylmalonyl-CoA(5-) + ADP + phosphate ⇌ ATP + bicarbonate + propionyl-CoA(4-)  (intracellular)
   Genes: WPa_0617 or WPa_0889

2. R07603, EC 1.2.4.4
   2 H(+) + (S)-3-methyl-2-oxovalerate + Thiamine diphosphate ⇌ CO(2) + 2-Methyl-1-hydroxybutyl-TPP  (intracellular)
   Genes: WPa_0093 or WPa_0896

3. R07604, EC 1.2.4.4
   H(+) + [Dihydrolipoyllysine-residue (2-methylpropanoyl)transferase] S-(2-methylbutanoyl)dihydrolipoyllysine + Thiamine diphosphate ⇌ 2-Methyl-1-hydroxybutyl-TPP + Enzyme N6-(lipoyl)lysine  (intracellular)
   Genes: WPa_0093 or WPa_0896

4. enzyme N6-(dihydrolipoyl)lysine:NAD+ oxidoreductase, EC 1.8.1.4
   H(+) + NADH(2-) + Enzyme N6-(lipoyl)lysine ⇌ dihydrolipoylprotein + NAD(+)  (intracellular)
   Genes: WPa_0093 or WPa_0896 or WPa_0062 or WPa_0520 or WPa_0086 or WPa_0791 or WPa_1274

5. (S)-2-methylbutanoyl-CoA:enzyme N6-(dihydrolipoyl)lysine S-(2-methylbutanoyl)transferase, EC 2.3.1.168
   dihydrolipoylprotein + 2-methylbutanoyl-CoA ⇌ CoA + [Dihydrolipoyllysine-residue (2-methylpropanoyl)transferase] S-(2-methylbutanoyl)dihydrolipoyllysine  (intracellular)
   Genes: WPa_0093 or WPa_0896

Subsystem: Valine, leucine and isoleucine degradation